One subsystem of Path2Models BMID000000141597, a genome-scale metabolic model of Streptococcus parauberis (strain KCTC 11537): 5 reactions and 9 genes.
The model assigns no subsystems; reactions are grouped by the KEGG pathway of their KEGG reaction, so a group may be only a fragment of its pathway. Arrows are two-way because the pipeline did not curate directions.

1. ATP:FMN adenylyltransferase, EC 2.7.7.2
   H(+) + ATP + flavin mononucleotide <=> diphosphate(3-) + FAD  (intracellular)
   Genes: STP_0804

2. ATP:riboflavin 5'-phosphotransferase, EC 2.7.1.26
   H(+) + flavin mononucleotide + ADP <=> riboflavin + ATP  (intracellular)
   Genes: STP_0804

3. CTP:riboflavin 5'-phosphotransferase, EC 2.7.1.161
   H(+) + CDP + flavin mononucleotide <=> riboflavin + CTP(3-)  (intracellular)
   Genes: STP_0804

4. FMNH2:NAD+ oxidoreductase, EC 1.5.1.-, 1.5.1.29, 1.5.1.39, 1.5.1.41, 1.5.1.42
   2 H(+) + NADH(2-) + flavin mononucleotide <=> FMNH2 + NAD(+)  (intracellular)
   Genes: MetaCyc_GHCN_773_MONOMER or MetaCyc_GHCN_1237_MONOMER

5. FMNH2:NADP+ oxidoreductase, EC 1.5.1.-, 1.5.1.29, 1.5.1.38, 1.5.1.39
   2 H(+) + flavin mononucleotide + NADPH <=> FMNH2 + NADP(+)  (intracellular)
   Genes: MetaCyc_GHCN_516_MONOMER or MetaCyc_GHCN_766_MONOMER or MetaCyc_GHCN_767_MONOMER or MetaCyc_GHCN_1541_MONOMER or MetaCyc_GHCN_1770_MONOMER or MetaCyc_GHCN_1771_MONOMER

Subsystem: Riboflavin metabolism